Thiamine metabolism in an organism or community that the file does not name
Subsystem of XR_RA (itsamit/BovineGut), a genome-scale metabolic model of an organism or community that the file does not name. It holds 16 reactions and 13 genes.
The model file names no subsystems; reactions are grouped by the subsystem or pathway that their identifiers have in BiGG, VMH, KEGG or MetaCyc, so a group may be only a fragment of its pathway.

reaction | equation | compartment | EC | gene rule | PMID
rxn00440_c0ra: ATP thiamine diphosphotransferase | Thiamin + ATP <=> TPP + AMP + H+ | c0ra | 2.7.6.2 | fig|6666666.1104744.peg.1973 | -
rxn03909_c0ra: 1-Deoxy-D-xylulose-5-phosphate pyruvate-lyase (carboxylating) | Pyruvate + H+ + Glyceraldehyde3-phosphate => CO2 + 1-deoxy-D-xylulose5-phosphate | c0ra | 2.2.1.7 | fig|6666666.1104744.peg.984 or fig|6666666.1104744.peg.2125 | -
rxn01539_c0ra: thiamin monophosphate phosphohydrolase | Phosphate + H+ + Thiamin <=> H2O + Thiamine phosphate | c0ra | 3.1.3.-, 3.1.3.100, 3.1.3.2 | - | -
rxn02305_c0ra: 2 methyl 4 amino 5 hydroxymethylpyrimidine diphosphate 4 methyl 5 2 phosphoethyl thiazole 2 methyl 4 aminopyridine 5 methenyltransferase | 4-Methyl-5--2-phosphoethyl-thiazole + 4-Amino-2-methyl-5-diphosphomethylpyrimidine <=> Thiamine phosphate + PPi | c0ra | 2.5.1.3 | fig|6666666.1104744.peg.2333 | -
rxn01537_c0ra: Thiamin hydrolase | H2O + Thiamin => 4-Methyl-5--2-hydroxyethyl-thiazole + Toxopyrimidine | c0ra | 3.5.99.2 | - | -
rxn02484_c0ra: ATP:4-amino-5-hydroxymethyl-2-methylpyrimidine 5-phosphotransferase | Toxopyrimidine + ATP <=> 4-Amino-5-phosphomethyl-2-methylpyrimidine + ADP + H+ | c0ra | 2.7.1.49 | fig|6666666.1104744.peg.2334 | -
rxn03108_c0ra: ATP:4-amino-2-methyl-5-phosphomethylpyrimidine phosphotransferase | ATP + H+ + 4-Amino-5-phosphomethyl-2-methylpyrimidine <=> ADP + 4-Amino-2-methyl-5-diphosphomethylpyrimidine | c0ra | 2.7.4.7 | fig|6666666.1104744.peg.2334 | -
rxn20643_c0ra: thiC (gene name) | S-Adenosyl-L-methionine + AIR <=> 2 CO + Formate + L-Methionine + H+ + 4-Amino-5-phosphomethyl-2-methylpyrimidine + 2 5'-Deoxyadenosine | c0ra | 4.1.99.17 | - | -
rxn40428_c0ra | Pyridoxal phosphate + L-Histidine <=> 4-Amino-5-phosphomethyl-2-methylpyrimidine | c0ra | - | - | -
rxn03075_c0ra: ATP:4-methyl-5-(2-hydroxyethyl)-thiazole 2-phosphotransferase | ATP + 4-Methyl-5--2-hydroxyethyl-thiazole => ADP + H+ + 4-Methyl-5--2-phosphoethyl-thiazole | c0ra | 2.7.1.50 | - | -
rxn01537_c0pr: Thiamin hydrolase | Thiamin + H2O => 4-Methyl-5--2-hydroxyethyl-thiazole + H+ + Toxopyrimidine | c0pr | 3.5.99.2 | fig|6666666.670881.peg.1221 or fig|6666666.670881.peg.114 | -
rxn02484_c0pr: ATP:4-amino-5-hydroxymethyl-2-methylpyrimidine 5-phosphotransferase | Toxopyrimidine + ATP <=> 4-Amino-5-phosphomethyl-2-methylpyrimidine + ADP + H+ | c0pr | 2.7.1.49 | fig|6666666.670881.peg.410 or fig|6666666.670881.peg.2889 | -
rxn03108_c0pr: ATP:4-amino-2-methyl-5-phosphomethylpyrimidine phosphotransferase | ATP + H+ + 4-Amino-5-phosphomethyl-2-methylpyrimidine <=> ADP + 4-Amino-2-methyl-5-diphosphomethylpyrimidine | c0pr | 2.7.4.7 | fig|6666666.670881.peg.410 or fig|6666666.670881.peg.2889 | -
rxn02305_c0pr: 2 methyl 4 amino 5 hydroxymethylpyrimidine diphosphate 4 methyl 5 2 phosphoethyl thiazole 2 methyl 4 aminopyridine 5 methenyltransferase | 4-Methyl-5--2-phosphoethyl-thiazole + 4-Amino-2-methyl-5-diphosphomethylpyrimidine <=> Thiamine phosphate + PPi | c0pr | 2.5.1.3 | fig|6666666.670881.peg.404 or fig|6666666.670881.peg.694 | -
rxn00438_c0pr: ATP:thiamin-phosphate phosphotransferase | ATP + H+ + Thiamine phosphate <=> ADP + TPP | c0pr | 2.7.4.16 | fig|6666666.670881.peg.311 | -
rxn03909_c0pr: 1-Deoxy-D-xylulose-5-phosphate pyruvate-lyase (carboxylating) | Pyruvate + H+ + Glyceraldehyde3-phosphate => CO2 + 1-deoxy-D-xylulose5-phosphate | c0pr | 2.2.1.7 | fig|6666666.670881.peg.3017 | -

Genes: fig|6666666.1104744.peg.2333, fig|6666666.1104744.peg.2334, fig|6666666.1104744.peg.1973, fig|6666666.1104744.peg.984, fig|6666666.1104744.peg.2125, fig|6666666.670881.peg.404, fig|6666666.670881.peg.694, fig|6666666.670881.peg.410, fig|6666666.670881.peg.2889, fig|6666666.670881.peg.1221, fig|6666666.670881.peg.114, fig|6666666.670881.peg.3017, fig|6666666.670881.peg.311